Organism: Bos taurus
Category: Metabolite Pathway / Metabolic
Propagated by homology from SMP0034196

## Description
A triglyceride (TG, triacylglycerol, TAG, or triacylglyceride) is an ester derived from glycerol and three fatty acids. Triglycerides are the main constituents of body fat in humans and other animals, as well as vegetable fat. They are also present in the blood to enable the bidirectional transference of adipose fat and blood glucose from the liver, and are a major component of human skin oils. (Wikipedia) De novo biosynthesis of triglycerides is also known as the phosphatidic acid pathway, and it is mainly associated with the liver and adipose tissue. All membrane-localized enzymes are coloured dark green in the image. First, dihydroxyacetone phosphate (or glycerone phosphate) from glycolysis is used by the cytosolic enzyme glycerol-3-phosphate dehydrogenase [NAD(+)] to synthesize sn-glycerol 3-phosphate. Second, the mitochondrial outer membrane enzyme glycerol-3-phosphate acyltransferase esterifies an acyl-group to the sn-1 position of sn-glycerol 3-phosphate to form 1-acyl-sn-glycerol 3-phosphate (lysophosphatidic acid or LPA). The next three steps are localized to the endoplasmic reticulum membrane. The enzyme 1-acyl-sn-glycerol-3-phosphate acyltransferase converts LPA into phosphatidic acid (1,2-diacyl-sn-glycerol 3-phosphate) by esterifying an acyl-group to the sn-2 position of the glycerol backbone. Next, magnesium-dependent phosphatidate phosphatase catalyzes the conversion of phosphatidic acid into diacylglycerol. Last, the enzyme diacylglycerol O-acyltransferase synthesizes triacylglycerol from diacylglycerol and a fatty acyl-CoA.

## Reactions among these elements
1. Dihydroxyacetone phosphate + NADH => Glycerol 3-phosphate + NAD; enzyme: Glycerol-3-phosphate dehydrogenase [NAD(+)], cytoplasmic (GPD1)
2. Eicosanoyl-CoA + Glycerol 3-phosphate => Coenzyme A + LysoPA(20:0/0:0); enzyme: Glycerol-3-phosphate acyltransferase (GNPAT)
3. LysoPA(20:0/0:0) + Isohexadecanoyl-CoA => Coenzyme A + PA(20:0/i-16:0); enzyme: 1-Acyl-sn-glycerol-3-phosphate acyltransferase (AGPAT1)
4. PA(20:0/i-16:0) + Water => DG(20:0/i-16:0/0:0) + Phosphate; enzyme: Phosphatidate phosphatase
5. DG(20:0/i-16:0/0:0) + Docosanoyl-CoA => TG(20:0/i-16:0/22:0) + Coenzyme A; enzyme: Diacylglycerol O-acyltransferase

## Proteins
Glycerol-3-phosphate dehydrogenase [NAD(+)], cytoplasmic (GPD1, Q5EA88)

## Metabolites
Coenzyme A; DG(20:0/i-16:0/0:0); Dihydroxyacetone phosphate; Docosanoyl-CoA; Eicosanoyl-CoA; Glycerol 3-phosphate; Hydrogen Ion; Isohexadecanoyl-CoA; LysoPA(20:0/0:0); NAD; NADH; PA(20:0/i-16:0); Phosphate; TG(20:0/i-16:0/22:0); Water

## References
PMID 16305752, PMID 16276094, PMID 11860120, PMID 19393038, PMID 11827942, PMID 12077321

Pathway: De Novo Triacylglycerol Biosynthesis TG(20:0/i-16:0/22:0) (SMP0159909)